EMBL GEMs Kluyvera cryocrescens NBRC 102467: Transport
Organism: Kluyvera cryocrescens NBRC 102467
123 reactions and 200 genes.
The model file names no subsystems; reactions are grouped by the subsystem or pathway that their identifiers have in BiGG, VMH, KEGG or MetaCyc, so a group may be only a fragment of its pathway.

reaction | equation | compartment | EC | gene rule | PMID
2 Phosphoglycolate transport inout via proton symport | H+ [extracellular space] + 2-Phosphoglycolate [extracellular space] ⇌ 2-Phosphoglycolate [cytosol] + H+ [cytosol] | several | - | - | -
4-hydroxy-L-threonine transport | 4-Hydroxy-L-threonine [extracellular space] ⇌ 4-Hydroxy-L-threonine [periplasm] | several | - | ompC [WP_061279534_1] or mak [WP_061284641_1] or phoE [WP_061285173_1] or KCR01S_RS01885 [WP_072277057_1] | -
N-Acetyl-D-glucosamine transport via PEP:Pyr PTS | Phosphoenolpyruvate [cytosol] + N-Acetyl-D-glucosamine [extracellular space] → N-Acetyl-D-glucosamine 6-phosphate [cytosol] + Pyruvate [cytosol] | several | - | (ptsH [WP_002913505_1] and ptsI [WP_061282972_1] and nagE [WP_061283441_1]) or (ptsH [WP_002913505_1] and crr [WP_052282364_1] and ptsG [WP_061280191_1] and ptsI [WP_061282972_1]) | -
Adenosine transport in via proton symport | Adenosine [extracellular space] + H+ [extracellular space] → Adenosine [cytosol] + H+ [cytosol] | several | - | KCR01S_RS12435 [WP_052283192_1] or nupC [WP_052285731_1] or KCR01S_RS13375 [WP_061283218_1] | -
L-alanine transport via ABC system | ATP [cytosol] + H2O [cytosol] + L-Alanine [extracellular space] → ADP [cytosol] + L-Alanine [cytosol] + H+ [cytosol] + Phosphate [cytosol] | several | - | livG [WP_052282870_1] and WP_052282875.1 and livM [WP_061282590_1] and livH [WP_061282591_1] and WP_061282655.1 | -
L-arabinose transport via ABC system | ATP [cytosol] + H2O [cytosol] + L-Arabinose [extracellular space] → ADP [cytosol] + L-Arabinose [cytosol] + H+ [cytosol] + Phosphate [cytosol] | several | 3.6.3.17 | araH [WP_061279159_1] and araG [WP_061279162_1] and KCR01S_RS00425 [WP_061279164_1] | -
L-arabinose transport via proton symport | L-Arabinose [extracellular space] + H+ [extracellular space] ⇌ L-Arabinose [cytosol] + H+ [cytosol] | several | - | KCR01S_RS05550 [WP_061280751_1] or araE [WP_061283105_1] | -
Arbutin transport via PEPPyr PTS | Phosphoenolpyruvate [cytosol] + Arbutin [extracellular space] → Arbutin 6-phosphate [cytosol] + Pyruvate [cytosol] | several | - | KCR01S_RS11370 [WP_061282862_1] and KCR01S_RS16350 [WP_061283947_1] and ptsP [WP_061284429_1] | -
L-aspartate transport via ABC system | ATP [cytosol] + H2O [cytosol] + L-Aspartate [extracellular space] → ADP [cytosol] + L-Aspartate [cytosol] + H+ [cytosol] + Phosphate [cytosol] | several | 3.6.3.21 | KCR01S_RS14850 [WP_052284813_1] and KCR01S_RS14845 [WP_061283456_1] and gltK [WP_061283457_1] and KCR01S_RS14860 [WP_061283458_1] | -
L aspartate reversible transport via proton symport | L-Aspartate [extracellular space] + H+ [extracellular space] ⇌ L-Aspartate [cytosol] + H+ [cytosol] | several | - | gltP [WP_061283344_1] | -
Butanesulfonate transport via ABC system | ATP [cytosol] + H2O [cytosol] + Butanesulfonate [extracellular space] → ADP [cytosol] + H+ [cytosol] + Phosphate [cytosol] + Butanesulfonate [cytosol] | several | - | KCR01S_RS04055 [WP_061279970_1] and KCR01S_RS04060 [WP_061279973_1] and WP_061283318.1 | -
Calcium efflux  via ABC system | ATP [cytosol] + Calcium [cytosol] + H2O [cytosol] → ADP [cytosol] + H+ [cytosol] + Phosphate [cytosol] + Calcium [extracellular space] | several | 3.6.3, 3.6.3.8 | KCR01S_RS08050 [WP_061281922_1] | -
Cadmium transport out via ABC system | ATP [cytosol] + Cadmium [cytosol] + H2O [cytosol] → ADP [cytosol] + H+ [cytosol] + Phosphate [cytosol] + Cadmium [extracellular space] | several | 3.6.3.46 | KCR01S_RS14750 [WP_061283446_1] | -
Cellobiose transport via PEP:Pyr PTS | Phosphoenolpyruvate [cytosol] + Cellobiose [extracellular space] → Pyruvate [periplasm] + 6pgg c [cytosol] | several | - | KCR01S_RS19455 [WP_035895906_1] | -
Choline transport via ABC system | ATP [cytosol] + H2O [cytosol] + Choline [extracellular space] → ADP [cytosol] + Choline [cytosol] + H+ [cytosol] + Phosphate [cytosol] | several | - | KCR01S_RS01470 [WP_061279377_1] and KCR01S_RS01480 [WP_061279378_1] and osmF [WP_061279379_1] and KCR01S_RS01475 [WP_061279468_1] | -
Choline sulfate transport in via ABC system | ATP [cytosol] + H2O [cytosol] + Choline sulfate [extracellular space] → ADP [cytosol] + H+ [cytosol] + Phosphate [cytosol] + Choline sulfate [cytosol] | several | - | - | -
Citrate transport via acetate antiport | Acetate [cytosol] + Citrate [extracellular space] → Citrate [cytosol] + Acetate [extracellular space] | several | - | KCR01S_RS13335 [WP_061283210_1] | -
Cobalt transport via ABC system | ATP [cytosol] + H2O [cytosol] + Co2+ [extracellular space] → ADP [cytosol] + Co2+ [cytosol] + H+ [cytosol] + Phosphate [cytosol] | several | - | KCR01S_RS12990 [WP_061283152_1] and KCR01S_RS13000 [WP_061283153_1] and KCR01S_RS12995 [WP_061283205_1] | -
L-carnitine transport via ABC system | ATP [cytosol] + H2O [cytosol] + L-Carnitine [extracellular space] → ADP [cytosol] + L-Carnitine [cytosol] + H+ [cytosol] + Phosphate [cytosol] | several | - | - | -
Copper export via ATPase | ATP [cytosol] + Cu2+ [cytosol] + H2O [cytosol] → ADP [cytosol] + H+ [cytosol] + Phosphate [cytosol] + Cu2+ [extracellular space] | several | 3.6.3.4 | merP [WP_000732275_1] or WP_061284924.1 | -
Cytidine transport in via proton symport | Cytidine [extracellular space] + H+ [extracellular space] → Cytidine [cytosol] + H+ [cytosol] | several | - | KCR01S_RS12435 [WP_052283192_1] or nupC [WP_052285731_1] or KCR01S_RS13375 [WP_061283218_1] | -
D-alanine transport via proton symport | D-Alanine [extracellular space] + H+ [extracellular space] ⇌ D-Alanine [cytosol] + H+ [cytosol] | several | - | cycA [WP_061284230_1] | -
Dodecanoate transport via proton symport | Dodecanoate (n-C12:0) [periplasm] + H+ [periplasm] → Dodecanoate (n-C12:0) [cytosol] + H+ [cytosol] | several | - | WP_061279333.1 or KCR01S_RS21500 [WP_061285004_1] | -
D-serine transport via proton symport | H+ [extracellular space] + D-Serine [extracellular space] ⇌ H+ [cytosol] + D-Serine [cytosol] | several | - | cycA [WP_061284230_1] | -
1-deoxy-d-xyluose transport | 1-deoxy-D-xylulose [extracellular space] ⇌ 1-deoxy-D-xylulose [periplasm] | several | - | ompC [WP_061279534_1] or mak [WP_061284641_1] or phoE [WP_061285173_1] or KCR01S_RS01885 [WP_072277057_1] | -
Ethanesulfonate transport via ABC system | ATP [cytosol] + H2O [cytosol] + Ethanesulfonate [extracellular space] → ADP [cytosol] + H+ [cytosol] + Phosphate [cytosol] + Ethanesulfonate [cytosol] | several | - | KCR01S_RS04055 [WP_061279970_1] and KCR01S_RS04060 [WP_061279973_1] and WP_061283318.1 | -
Iron (II) transport via ABC system | ATP [cytosol] + H2O [cytosol] + Fe2+ [extracellular space] → ADP [cytosol] + Fe2+ [cytosol] + H+ [cytosol] + Phosphate [cytosol] | several | - | feoB [WP_061282563_1] or (KCR01S_RS03570 [WP_061279785_1] and KCR01S_RS18510 [WP_061284546_1]) | -
Iron (III) transport via ABC system | ATP [cytosol] + H2O [cytosol] + Fe3+ [extracellular space] → ADP [cytosol] + Fe3+ [cytosol] + H+ [cytosol] + Phosphate [cytosol] | several | 3.6.3.30 | (KCR01S_RS03570 [WP_061279785_1] and KCR01S_RS18510 [WP_061284546_1]) or (KCR01S_RS15115 [WP_061283517_1] and KCR01S_RS15120 [WP_061283520_1] and KCR01S_RS18155 [WP_061284484_1]) or (KCR01S_RS15115 [WP_061283517_1] and KCR01S_RS18155 [WP_061284484_1] and KCR01S_RS19700 [WP_061284748_1]) or (KCR01S_RS15120 [WP_061283520_1] and KCR01S_RS18155 [WP_061284484_1] and KCR01S_RS18170 [WP_061284486_1]) or (KCR01S_RS18155 [WP_061284484_1] and KCR01S_RS18170 [WP_061284486_1] and KCR01S_RS19700 [WP_061284748_1]) | -
D-fructose transport via PEP:Pyr PTS | Phosphoenolpyruvate [cytosol] + D-Fructose [extracellular space] → D-Fructose 1-phosphate [cytosol] + Pyruvate [cytosol] | several | - | ptsN [WP_061281622_1] or (ptsP [WP_061283125_1] and KCR01S_RS20290 [WP_061284818_1]) or (KCR01S_RS17805 [WP_061284430_1] and KCR01S_RS17810 [WP_061284431_1]) or (KCR01S_RS16350 [WP_061283947_1] and ptsP [WP_061284429_1] and KCR01S_RS20295 [WP_061284819_1]) or (ptsH [WP_002913505_1] and fruA [WP_061279418_1] and fruB [WP_061279420_1] and ptsI [WP_061282972_1]) | -
Fumarate reversible transport via symport | Fumarate [extracellular space] + H+ [extracellular space] ⇌ Fumarate [cytosol] + H+ [cytosol] | several | - | KCR01S_RS00375 [WP_061279147_1] | -
Glucose-6-phosphate transport via phosphate antiport | 2 Phosphate [cytosol] + D-Glucose 6-phosphate [extracellular space] → D-Glucose 6-phosphate [cytosol] + 2 Phosphate [extracellular space] | several | - | uhpT [WP_061280500_1] | -
D-galactonate transport via proton symport, reversible | D-Galactonate [extracellular space] + H+ [extracellular space] ⇌ D-Galactonate [cytosol] + H+ [cytosol] | several | - | KCR01S_RS13555 [WP_061283249_1] or KCR01S_RS20060 [WP_061284780_1] | -
D galactose transport in via proton symport | D-Galactose [extracellular space] + H+ [extracellular space] → D-Galactose [cytosol] + H+ [cytosol] | several | - | KCR01S_RS13490 [WP_061283239_1] | -
Galactitol transport via PEP:Pyr PTS | Phosphoenolpyruvate [cytosol] + Galactitol [extracellular space] → Galactitol 1-phosphate [cytosol] + Pyruvate [cytosol] | several | - | KCR01S_RS16375 [WP_061283958_1] and KCR01S_RS16380 [WP_061283960_1] and KCR01S_RS16385 [WP_061283962_1] | -
D-galacturonate transport via proton symport, reversible | D-Galacturonate [extracellular space] + H+ [extracellular space] ⇌ D-Galacturonate [cytosol] + H+ [cytosol] | several | - | KCR01S_RS07770 [WP_061281803_1] | -
D-glucosamine transport via PEP:Pyr PTS | Phosphoenolpyruvate [cytosol] + D-Glucosamine [extracellular space] → D-Glucosamine 6-phosphate [cytosol] + Pyruvate [cytosol] | several | - | ptsH [WP_002913505_1] and KCR01S_RS06000 [WP_052285627_1] and manY [WP_061281045_1] and manX [WP_061281049_1] and ptsI [WP_061282972_1] | -
D-gluconate transport via proton symport, reversible | D-Gluconate [extracellular space] + H+ [extracellular space] ⇌ D-Gluconate [cytosol] + H+ [cytosol] | several | - | gntT [WP_052282841_1] or dsdX [WP_061280475_1] or KCR01S_RS13185 [WP_061283186_1] | -
D-glucose transport via PEP:Pyr PTS | Phosphoenolpyruvate [cytosol] + D-Glucose [extracellular space] → D-Glucose 6-phosphate [cytosol] + Pyruvate [cytosol] | several | - | (KCR01S_RS17770 [WP_052284233_1] and KCR01S_RS16350 [WP_061283947_1] and ptsP [WP_061284429_1]) or (ptsH [WP_002913505_1] and crr [WP_052282364_1] and malX [WP_061279616_1] and ptsI [WP_061282972_1]) or (ptsH [WP_002913505_1] and crr [WP_052282364_1] and ptsG [WP_061280191_1] and ptsI [WP_061282972_1]) or (ptsH [WP_002913505_1] and KCR01S_RS06000 [WP_052285627_1] and manY [WP_061281045_1] and manX [WP_061281049_1] and ptsI [WP_061282972_1]) | -
D-glucuronate transport via proton symport, reversible | D-Glucuronate [extracellular space] + H+ [extracellular space] ⇌ D-Glucuronate [cytosol] + H+ [cytosol] | several | - | KCR01S_RS07770 [WP_061281803_1] or kdgT [WP_061283322_1] | -
L-glutamine transport via ABC system | ATP [cytosol] + H2O [cytosol] + L-Glutamine [extracellular space] → ADP [cytosol] + L-Glutamine [cytosol] + H+ [cytosol] + Phosphate [cytosol] | several | 3.6.3.21 | glnQ [WP_061282735_1] and glnP [WP_061282737_1] and glnH [WP_061282739_1] | -
L-glutamate transport via ABC system | ATP [cytosol] + H2O [cytosol] + L-Glutamate [extracellular space] → ADP [cytosol] + L-Glutamate [cytosol] + H+ [cytosol] + Phosphate [cytosol] | several | 3.6.3.21 | (KCR01S_RS03820 [WP_061279881_1] and KCR01S_RS03825 [WP_061280019_1]) or (KCR01S_RS14850 [WP_052284813_1] and KCR01S_RS14845 [WP_061283456_1] and gltK [WP_061283457_1] and KCR01S_RS14860 [WP_061283458_1]) | -
L glutamate transport via proton symport  reversible | L-Glutamate [extracellular space] + H+ [extracellular space] ⇌ L-Glutamate [cytosol] + H+ [cytosol] | several | - | KCR01S_RS00375 [WP_061279147_1] or gltP [WP_061283344_1] | -
Na+/glutamate symport | L-Glutamate [extracellular space] + Sodium [extracellular space] → L-Glutamate [cytosol] + Sodium [cytosol] | several | - | KCR01S_RS00375 [WP_061279147_1] or gltS [WP_061280763_1] or KCR01S_RS20480 [WP_061284855_1] | -
Glycerol 3 phosphate transport in via proton symport | Glycerol 3-phosphate [extracellular space] + H+ [extracellular space] → Glycerol 3-phosphate [cytosol] + H+ [cytosol] | several | - | uhpC [WP_061280497_1] | -
Glycine betaine transport via ABC system | ATP [cytosol] + H2O [cytosol] + Glycine betaine [extracellular space] → ADP [cytosol] + Glycine betaine [cytosol] + H+ [cytosol] + Phosphate [cytosol] | several | - | KCR01S_RS01470 [WP_061279377_1] and KCR01S_RS01480 [WP_061279378_1] and osmF [WP_061279379_1] and KCR01S_RS01475 [WP_061279468_1] | -
Sn-Glycerol 3-phosphate transport via ABC system | ATP [cytosol] + H2O [cytosol] + Glycerol 3-phosphate [extracellular space] → ADP [cytosol] + Glycerol 3-phosphate [cytosol] + H+ [cytosol] + Phosphate [cytosol] | several | 3.6.3.20 | KCR01S_RS10080 [WP_061282586_1] and ugpE [WP_061282587_1] and ugpA [WP_061282588_1] and ugpB [WP_061282589_1] | -
Glycerol-3-phosphate : phosphate antiporter | Phosphate [cytosol] + Glycerol 3-phosphate [extracellular space] → Glycerol 3-phosphate [cytosol] + Phosphate [extracellular space] | several | - | uhpC [WP_061280497_1] | -
Hexadecanoate transport via proton symport | H+ [extracellular space] + Hexadecanoate (n-C16:0) [extracellular space] → H+ [cytosol] + Hexadecanoate (n-C16:0) [cytosol] | several | - | fadL [WP_061285006_1] | -
Hexadecanoate transport via proton symport | H+ [periplasm] + Hexadecanoate (n-C16:0) [periplasm] → H+ [cytosol] + Hexadecanoate (n-C16:0) [cytosol] | several | - | wzb [WP_061279336_1] or fadL [WP_061285006_1] | -
Hexanesulfonate transport via ABC system | ATP [cytosol] + H2O [cytosol] + Hexanesulfonate [extracellular space] → ADP [cytosol] + H+ [cytosol] + Phosphate [cytosol] + Hexanesulfonate [cytosol] | several | - | KCR01S_RS04055 [WP_061279970_1] and KCR01S_RS04060 [WP_061279973_1] and WP_061283318.1 | -
Mercury transport | Hg2+ [extracellular space] ⇌ Hg2+ [cytosol] | several | - | - | -
L-histidine transport via ABC system | ATP [cytosol] + H2O [cytosol] + L-Histidine [extracellular space] → ADP [cytosol] + H+ [cytosol] + L-Histidine [cytosol] + Phosphate [cytosol] | several | 3.6.3.21 | KCR01S_RS16770 [WP_052285432_1] and hisP [WP_061284137_1] and KCR01S_RS16775 [WP_061284139_1] and hisJ [WP_061284142_1] | -
L histidine reversible transport via proton symport | H+ [extracellular space] + L-Histidine [extracellular space] ⇌ H+ [cytosol] + L-Histidine [cytosol] | several | - | aroP [WP_061282326_1] | -
Ydroxyphenylacetate transport in via proton symporter | H+ [extracellular space] + 4-Hydroxyphenylacetate [extracellular space] ⇌ H+ [cytosol] + 4-Hydroxyphenylacetate [cytosol] | several | - | hpaX [WP_061281155_1] | -
Hydroquinone transport inout via proton symport | H+ [extracellular space] + Hydroquinone [extracellular space] ⇌ H+ [cytosol] + Hydroquinone [cytosol] | several | - | - | -
Indoleacetaldehyde transport  extracellular | Indole 3 acetaldehyde [cytosol] ⇌ Indole 3 acetaldehyde [extracellular space] | several | - | - | -
L-isoleucine transport via ABC system | ATP [cytosol] + H2O [cytosol] + L-Isoleucine [extracellular space] → ADP [cytosol] + H+ [cytosol] + L-Isoleucine [cytosol] + Phosphate [cytosol] | several | - | livG [WP_052282870_1] and WP_052282875.1 and livM [WP_061282590_1] and livH [WP_061282591_1] and WP_061282655.1 | -
L isoleucine reversible transport via proton symport | H+ [extracellular space] + L-Isoleucine [extracellular space] ⇌ H+ [cytosol] + L-Isoleucine [cytosol] | several | - | brnQ [WP_061284646_1] | -
Inosine transport in via proton symport | H+ [extracellular space] + Inosine [extracellular space] → H+ [cytosol] + Inosine [cytosol] | several | - | KCR01S_RS13375 [WP_061283218_1] | -
Inositol transport in via proton symport | H+ [extracellular space] + Myo-Inositol [extracellular space] ⇌ H+ [cytosol] + Myo-Inositol [cytosol] | several | - | - | -
Isethionate transport via ABC system | ATP [cytosol] + H2O [cytosol] + Isethionate [extracellular space] → ADP [cytosol] + H+ [cytosol] + Phosphate [cytosol] + Isethionate [cytosol] | several | - | KCR01S_RS04055 [WP_061279970_1] and KCR01S_RS04060 [WP_061279973_1] and WP_061283318.1 | -
Potassium ABC transporter | ATP [cytosol] + H2O [cytosol] + Potassium [extracellular space] → ADP [cytosol] + H+ [cytosol] + Potassium [cytosol] + Phosphate [cytosol] | several | 3.6.3.12 | kdpA [WP_061283425_1] and kdpB [WP_061283426_1] and kdpC [WP_061283427_1] | -
Potassium transport via uniport (facilitated diffusion) | Potassium [extracellular space] → Potassium [cytosol] | several | - | KCR01S_RS06675 [WP_061281393_1] | -
Lactose transport via ABC system (import) | ATP [cytosol] + H2O [cytosol] + Lactose [extracellular space] → ADP [cytosol] + H+ [cytosol] + Lactose [cytosol] + Phosphate [cytosol] | several | - | KCR01S_RS12755 [WP_052282047_1] and KCR01S_RS12740 [WP_061283107_1] and KCR01S_RS12750 [WP_061283109_1] | -
L-leucine transport via ABC system | ATP [cytosol] + H2O [cytosol] + L-Leucine [extracellular space] → ADP [cytosol] + H+ [cytosol] + L-Leucine [cytosol] + Phosphate [cytosol] | several | - | (livG [WP_052282870_1] and WP_052282875.1 and livM [WP_061282590_1] and livH [WP_061282591_1] and WP_061282655.1) or (livG [WP_052282870_1] and livM [WP_061282590_1] and livH [WP_061282591_1] and livK [WP_061282592_1] and WP_061282655.1) | -
L leucine reversible transport via proton symport | H+ [extracellular space] + L-Leucine [extracellular space] ⇌ H+ [cytosol] + L-Leucine [cytosol] | several | - | brnQ [WP_061284646_1] | -
L-leucine transport in via sodium symport | L-Leucine [periplasm] + Sodium [periplasm] ⇌ L-Leucine [cytosol] + Sodium [cytosol] | several | - | brnQ [WP_061284646_1] | -
L LACt3 | L-Lactate [cytosol] + H+ [extracellular space] → H+ [cytosol] + L-Lactate [extracellular space] | several | - | KCR01S_RS18560 [WP_061284554_1] | -
L lysine transport out via proton antiport reversible | L-Lysine [cytosol] + H+ [extracellular space] → H+ [cytosol] + L-Lysine [extracellular space] | several | - | KCR01S_RS22370 [WP_061285128_1] | -
L malate reversible transport via proton symport | H+ [extracellular space] + L-Malate [extracellular space] ⇌ H+ [cytosol] + L-Malate [cytosol] | several | - | KCR01S_RS00375 [WP_061279147_1] | -
Maltose transport via ABC system | ATP [cytosol] + H2O [cytosol] + Maltose [extracellular space] → ADP [cytosol] + H+ [cytosol] + Maltose [cytosol] + Phosphate [cytosol] | several | 3.6.3.19 | KCR01S_RS14300 [WP_061283373_1] and malK [WP_061283374_1] and malE [WP_061283375_1] and malF [WP_061283376_1] and malG [WP_061283377_1] | -
Maltohexaose transport via ABC system | ATP [cytosol] + H2O [cytosol] + Maltohexaose [extracellular space] → ADP [cytosol] + H+ [cytosol] + Maltohexaose [cytosol] + Phosphate [cytosol] | several | - | KCR01S_RS14300 [WP_061283373_1] and malK [WP_061283374_1] and malE [WP_061283375_1] and malF [WP_061283376_1] and malG [WP_061283377_1] | -
Maltose transport via PEP:Pyr PTS | Phosphoenolpyruvate [cytosol] + Maltose [extracellular space] → Maltose 6'-phosphate [cytosol] + Pyruvate [cytosol] | several | - | ptsH [WP_002913505_1] and crr [WP_052282364_1] and malX [WP_061279616_1] and ptsI [WP_061282972_1] and KCR01S_RS14300 [WP_061283373_1] | -
Maltotriose transport via ABC system | ATP [cytosol] + H2O [cytosol] + Maltotriose [extracellular space] → ADP [cytosol] + H+ [cytosol] + Maltotriose [cytosol] + Phosphate [cytosol] | several | 3.6.3 | KCR01S_RS14300 [WP_061283373_1] and malK [WP_061283374_1] and malE [WP_061283375_1] and malF [WP_061283376_1] and malG [WP_061283377_1] | -
D-mannose transport via PEP:Pyr PTS | Phosphoenolpyruvate [cytosol] + D-Mannose [extracellular space] → D-Mannose 6-phosphate [cytosol] + Pyruvate [cytosol] | several | - | KCR01S_RS10940 [WP_061282780_1] or (KCR01S_RS10940 [WP_061282780_1] and KCR01S_RS16350 [WP_061283947_1] and ptsP [WP_061284429_1]) or (ptsH [WP_002913505_1] and KCR01S_RS06000 [WP_052285627_1] and manY [WP_061281045_1] and manX [WP_061281049_1] and ptsI [WP_061282972_1]) | -
L-methionine transport via ABC system | ATP [cytosol] + H2O [cytosol] + L-Methionine [extracellular space] → ADP [cytosol] + H+ [cytosol] + L-Methionine [cytosol] + Phosphate [cytosol] | several | - | KCR01S_RS09600 [WP_052285370_1] and metN [WP_052285371_1] and KCR01S_RS09595 [WP_061282457_1] | -
Magnesium transport in/out via permease (no H+) | Magnesium [extracellular space] → Magnesium [cytosol] | several | - | mgtE [WP_061279444_1] | -
Manganese transport via ABC system | ATP [cytosol] + H2O [cytosol] + Mn2+ [extracellular space] → ADP [cytosol] + H+ [cytosol] + Mn2+ [cytosol] + Phosphate [cytosol] | several | 3.6.3.35 | zinT [WP_061279558_1] | -
Mannitol transport via PEP:Pyr PTS | Phosphoenolpyruvate [cytosol] + D-Mannitol [extracellular space] → D-Mannitol 1-phosphate [cytosol] + Pyruvate [cytosol] | several | - | ptsH [WP_002913505_1] and KCR01S_RS10550 [WP_061282676_1] and ptsI [WP_061282972_1] | -
Methanesulfonate transport via ABC system | ATP [cytosol] + H2O [cytosol] + Methanesulfonate [extracellular space] → ADP [cytosol] + H+ [cytosol] + Methanesulfonate [cytosol] + Phosphate [cytosol] | several | - | KCR01S_RS04055 [WP_061279970_1] and KCR01S_RS04060 [WP_061279973_1] and WP_061283318.1 | -
NADH: quinone oxidoreductas, NQR-type | 4 H+ [cytosol] + Sodium [cytosol] + NADH [cytosol] + Ubiquinone-8 [cytosol] → NAD+ [cytosol] + Ubiquinol-8 [cytosol] + 3 H+ [periplasm] + Sodium [periplasm] | several | - | nqrE [WP_052284364_1] and KCR01S_RS22620 [WP_061285164_1] and KCR01S_RS22630 [WP_061285165_1] and KCR01S_RS22635 [WP_061285166_1] and nqrF [WP_061285167_1] and KCR01S_RS22625 [WP_061285176_1] | -
Sodium proton antiporter (H:NA is 2) | Sodium [cytosol] + 2 H+ [extracellular space] → 2 H+ [cytosol] + Sodium [extracellular space] | several | - | nhaA [WP_061283002_1] | -
Nickel transport via ABC system | ATP [cytosol] + H2O [cytosol] + Nickel [extracellular space] → ADP [cytosol] + H+ [cytosol] + Nickel [cytosol] + Phosphate [cytosol] | several | 3.6.3.24 | KCR01S_RS17935 [WP_061284453_1] | -
Octadecanoate transport via proton symport | H+ [extracellular space] + Octadecanoate (n-C18:0) [extracellular space] → H+ [cytosol] + Octadecanoate (n-C18:0) [cytosol] | several | - | fadL [WP_061285006_1] | -
Octadecanoate transport via proton symport | H+ [periplasm] + Octadecanoate (n-C18:0) [periplasm] → H+ [cytosol] + Octadecanoate (n-C18:0) [cytosol] | several | - | mlaA [WP_061285005_1] | -
Octadecenoate transport via proton symport | H+ [periplasm] + Octadecenoate (n-C18:1) [periplasm] → H+ [cytosol] + Octadecenoate (n-C18:1) [cytosol] | several | - | mlaA [WP_061285005_1] | -
L phenylalanine reversible transport via proton symport | H+ [extracellular space] + L-Phenylalanine [extracellular space] ⇌ H+ [cytosol] + L-Phenylalanine [cytosol] | several | - | pheP [WP_061281952_1] or aroP [WP_061282326_1] | -
Phosphate transport via ABC system | ATP [cytosol] + H2O [cytosol] + Phosphate [extracellular space] → ADP [cytosol] + H+ [cytosol] + 2 Phosphate [cytosol] | several | 3.6.3.27 | pstB [WP_035893601_1] and pstS [WP_061280364_1] and pstC [WP_061280367_1] and pstA [WP_061280371_1] | -
Phosphate transport in/out via three Na+ symporter | 3 Sodium [extracellular space] + Phosphate [extracellular space] → 3 Sodium [cytosol] + Phosphate [cytosol] | several | - | KCR01S_RS14400 [WP_052281802_1] | -
L-proline transport via ABC system | ATP [cytosol] + H2O [cytosol] + L-Proline [extracellular space] → ADP [cytosol] + H+ [cytosol] + Phosphate [cytosol] + L-Proline [cytosol] | several | - | proX [WP_061284472_1] and proW [WP_061284473_1] and proV [WP_061284474_1] | -
Putrescine transport via ABC system | ATP [cytosol] + H2O [cytosol] + Putrescine [extracellular space] → ADP [cytosol] + H+ [cytosol] + Phosphate [cytosol] + Putrescine [cytosol] | several | 3.6.3.31 | (potI [WP_052284299_1] and potF [WP_061282802_1] and potH [WP_061282804_1] and WP_072277138.1) or (potD [WP_061280240_1] and potC [WP_061280242_1] and potB [WP_061280244_1] and potA [WP_061280357_1]) or (ydcS [WP_061283637_1] and KCR01S_RS15445 [WP_061283639_1] and KCR01S_RS15450 [WP_061283641_1] and KCR01S_RS15455 [WP_061283642_1]) | -
Agmatine/putrescine antiporter (periplasm) | Putrescine [cytosol] + Agmatine [periplasm] ⇌ Agmatine [cytosol] + Putrescine [periplasm] | several | - | pheP [WP_061281952_1] or KCR01S_RS09705 [WP_061282495_1] | -
L serine reversible transport via proton symport | H+ [extracellular space] + L-Serine [extracellular space] ⇌ H+ [cytosol] + L-Serine [cytosol] | several | - | tdcC [WP_061281771_1] or KCR01S_RS11735 [WP_061282921_1] or KCR01S_RS13105 [WP_061283170_1] | -
SKMt2 | H+ [extracellular space] + Shikimate [extracellular space] ⇌ H+ [cytosol] + Shikimate [cytosol] | several | - | KCR01S_RS10385 [WP_061282641_1] | -
Sulfate transport in via proton symport | H+ [extracellular space] + Sulfate [extracellular space] → H+ [cytosol] + Sulfate [cytosol] | several | - | KCR01S_RS23340 [WP_061285238_1] | -
Spermidine transport via ABC system | ATP [cytosol] + H2O [cytosol] + Spermidine [extracellular space] → ADP [cytosol] + H+ [cytosol] + Phosphate [cytosol] + Spermidine [cytosol] | several | 3.6.3.31 | (potD [WP_061280240_1] and potC [WP_061280242_1] and potB [WP_061280244_1] and potA [WP_061280357_1]) or (ydcS [WP_061283637_1] and KCR01S_RS15445 [WP_061283639_1] and KCR01S_RS15450 [WP_061283641_1] and KCR01S_RS15455 [WP_061283642_1]) | -
Sulfur diffusion | Sulfur [extracellular space] ⇌ Sulfur [cytosol] | several | - | none (spontaneous) | -
Succinate efflux via proton symport | H+ [cytosol] + Succinate [cytosol] → H+ [extracellular space] + Succinate [extracellular space] | several | - | dcuC [WP_052284791_1] | -
Sulfoacetate transport via ABC system | ATP [cytosol] + H2O [cytosol] + Sulfoacetate [extracellular space] → ADP [cytosol] + H+ [cytosol] + Phosphate [cytosol] + Sulfoacetate [cytosol] | several | - | KCR01S_RS04055 [WP_061279970_1] and KCR01S_RS04060 [WP_061279973_1] and WP_061283318.1 | -
Sulfate transport via ABC system | ATP [cytosol] + H2O [cytosol] + Sulfate [extracellular space] → ADP [cytosol] + H+ [cytosol] + Phosphate [cytosol] + Sulfate [cytosol] | several | 3.6.3.25 | (cysT [WP_052282352_1] and cysW [WP_052282353_1] and KCR01S_RS12005 [WP_061282964_1] and cysA [WP_061282965_1]) or (cysT [WP_052282352_1] and cysW [WP_052282353_1] and sbp [WP_061280771_1] and cysA [WP_061282965_1] and cysZ [WP_061282973_1]) | -
Taurine transport via ABC system | ATP [cytosol] + H2O [cytosol] + Taurine [extracellular space] → ADP [cytosol] + H+ [cytosol] + Phosphate [cytosol] + Taurine [cytosol] | several | 3.6.3.36 | (KCR01S_RS04055 [WP_061279970_1] and KCR01S_RS04060 [WP_061279973_1] and WP_061283318.1) or (tauA [WP_061284622_1] and tauB [WP_061284623_1] and tauC [WP_061284624_1]) | -
Thiamine transport via ABC system | ATP [cytosol] + H2O [cytosol] + Thiamin [extracellular space] → ADP [cytosol] + H+ [cytosol] + Phosphate [cytosol] + Thiamin [cytosol] | several | - | thiQ [WP_061282244_1] and thiP [WP_061282246_1] and thiB [WP_061282248_1] | -
Thymidine transport in via proton symport | H+ [extracellular space] + Thymidine [extracellular space] → H+ [cytosol] + Thymidine [cytosol] | several | - | KCR01S_RS12435 [WP_052283192_1] or nupC [WP_052285731_1] or KCR01S_RS13375 [WP_061283218_1] | -
L threonine reversible transport via proton symport | H+ [extracellular space] + L-Threonine [extracellular space] ⇌ H+ [cytosol] + L-Threonine [cytosol] | several | - | tdcC [WP_061281771_1] | -
Trehalose transport via PEP:Pyr PTS | Phosphoenolpyruvate [cytosol] + Trehalose [extracellular space] → Pyruvate [cytosol] + Alpha,alpha'-Trehalose 6-phosphate [cytosol] | several | 2.7.1.69 | ptsH [WP_002913505_1] and crr [WP_052282364_1] and ptsI [WP_061282972_1] and treB [WP_061284878_1] | -
L tryptophan reversible transport via proton symport | H+ [extracellular space] + L-Tryptophan [extracellular space] ⇌ H+ [cytosol] + L-Tryptophan [cytosol] | several | - | mtr [WP_061281689_1] or aroP [WP_061282326_1] or tnaB [WP_061284751_1] | -
Thiosulfate transport via ABC system | ATP [cytosol] + H2O [cytosol] + Thiosulfate [extracellular space] → ADP [cytosol] + H+ [cytosol] + Phosphate [cytosol] + Thiosulfate [cytosol] | several | 3.6.3.25 | (cysT [WP_052282352_1] and cysW [WP_052282353_1] and sbp [WP_061280771_1] and cysA [WP_061282965_1]) or (cysT [WP_052282352_1] and cysW [WP_052282353_1] and KCR01S_RS12005 [WP_061282964_1] and cysA [WP_061282965_1]) | -
Tetradecanoate transport via proton symport | H+ [extracellular space] + Tetradecanoate (n-C14:0) [extracellular space] → H+ [cytosol] + Tetradecanoate (n-C14:0) [cytosol] | several | - | fadL [WP_061285006_1] | -
Tetradecanoate transport via proton symport | H+ [periplasm] + Tetradecanoate (n-C14:0) [periplasm] → H+ [cytosol] + Tetradecanoate (n-C14:0) [cytosol] | several | - | WP_061279333.1 or KCR01S_RS21500 [WP_061285004_1] | -
L tyrosine reversible transport via proton symport | H+ [extracellular space] + L-Tyrosine [extracellular space] ⇌ H+ [cytosol] + L-Tyrosine [cytosol] | several | - | tyrP [WP_061279180_1] or pheP [WP_061281952_1] or aroP [WP_061282326_1] | -
Uracil transport in via proton symport | H+ [extracellular space] + Uracil [extracellular space] → H+ [cytosol] + Uracil [cytosol] | several | - | uraA [WP_052282318_1] | -
L-valine transport via ABC system | ATP [cytosol] + H2O [cytosol] + L-Valine [extracellular space] → ADP [cytosol] + H+ [cytosol] + Phosphate [cytosol] + L-Valine [cytosol] | several | - | livG [WP_052282870_1] and WP_052282875.1 and livM [WP_061282590_1] and livH [WP_061282591_1] and WP_061282655.1 | -
L valine reversible transport via proton symport | H+ [extracellular space] + L-Valine [extracellular space] ⇌ H+ [cytosol] + L-Valine [cytosol] | several | - | brnQ [WP_061284646_1] | -
Xanthine transport in via proton symport | H+ [extracellular space] + Xanthine [extracellular space] → H+ [cytosol] + Xanthine [cytosol] | several | - | KCR01S_RS05565 [WP_061280759_1] | -
D-xylose transport via ABC system | ATP [cytosol] + H2O [cytosol] + D-Xylose [extracellular space] → ADP [cytosol] + H+ [cytosol] + Phosphate [cytosol] + D-Xylose [cytosol] | several | - | (KCR01S_RS17600 [WP_061284396_1] and KCR01S_RS17605 [WP_061284397_1] and rhaS [WP_061284398_1]) or (KCR01S_RS18425 [WP_061284531_1] and xylH [WP_061284532_1] and xylF [WP_061284536_1]) | -
D-xylose transport in via proton symport | H+ [extracellular space] + D-Xylose [extracellular space] → H+ [cytosol] + D-Xylose [cytosol] | several | - | KCR01S_RS04435 [WP_061280151_1] | -
Zinc transport via ABC system | ATP [cytosol] + H2O [cytosol] + Zinc [extracellular space] → ADP [cytosol] + H+ [cytosol] + Phosphate [cytosol] + Zinc [cytosol] | several | 3.6.3.5 | zinT [WP_061279558_1] | -
Formate transport in via proton symport | Formate [extracellular space] + H+ [extracellular space] → Formate [cytosol] + H+ [cytosol] | several | - | focA [WP_052284027_1] | -
Formate transport via diffusion | Formate [cytosol] → Formate [extracellular space] | several | - | focA [WP_052284027_1] | -
Nitrite transport in via proton symport, reversible | H+ [extracellular space] + Nitrite [extracellular space] ⇌ H+ [cytosol] + Nitrite [cytosol] | several | - | KCR01S_RS06565 [WP_061281353_1] | -
Nitrate transport in via nitrite antiport | Nitrite [cytosol] + Nitrate [extracellular space] → Nitrate [cytosol] + Nitrite [extracellular space] | several | - | KCR01S_RS03305 [WP_061279733_1] or KCR01S_RS06565 [WP_061281353_1] | -
D-ribose transport via ABC system | ATP [cytosol] + H2O [cytosol] + D-Ribose [extracellular space] → ADP [cytosol] + H+ [cytosol] + Phosphate [cytosol] + D-Ribose [cytosol] | several | 3.6.3.17 | (rbsB [WP_052284555_1] and rbsC [WP_052284556_1] and rbsD [WP_061284945_1] and rbsA [WP_061284946_1]) or (galS [WP_061279406_1] and fucU [WP_061283162_1] and KCR01S_RS17600 [WP_061284396_1] and KCR01S_RS17605 [WP_061284397_1]) or (yjfF [WP_061284176_1] and WP_061284179.1 and ytfR [WP_061284180_1] and ytfQ [WP_061284182_1]) | -
D ribose transport out via ABC system | ATP [cytosol] + H2O [cytosol] + D-Ribose [cytosol] → ADP [cytosol] + H+ [cytosol] + Phosphate [cytosol] + D-Ribose [extracellular space] | several | - | galS [WP_061279406_1] and fucU [WP_061283162_1] and KCR01S_RS17600 [WP_061284396_1] and KCR01S_RS17605 [WP_061284397_1] | -